Fatty acid metabolism - Pseudomonas putida DOT-T1E
KEGG pathway ppx01212
Organism: Pseudomonas putida DOT-T1E (Prokaryotes > Bacteria > other Gammaproteobacteria > Pseudomonas)
The steps and any description are KEGG's general ones. This genome's genes are matched to them by orthology.
Class: Pathway map

[Fatty acid biosynthesis, elongation (module M00083, complete in this genome)]
1) Acetyl-[acyl-carrier protein] + Malonyl-[acyl-carrier protein] => Acetoacetyl-[acp]. Acetyl-[acyl-carrier protein] + Malonyl-[acyl-carrier protein] <=> Acetoacetyl-[acp] + CO2 + Acyl-carrier protein (R04355, EC 2.3.1.179, 2.3.1.41). Catalysed by 3-oxoacyl-[acyl-carrier-protein] synthase I: fabB (T1E_2383); 3-oxoacyl-[acyl-carrier-protein] synthase II: fabF (T1E_1295).
2) Acetoacetyl-[acp] => (3R)-3-Hydroxybutanoyl-[acyl-carrier protein]. (3R)-3-Hydroxybutanoyl-[acyl-carrier protein] + NADP+ <=> Acetoacetyl-[acp] + NADPH + H+ (R04533, EC 1.1.1.100). Catalysed by 3-oxoacyl-[acyl-carrier protein] reductase: yjgI (T1E_0936), fabG (T1E_1293), T1E_2038, T1E_2039, ywfH (T1E_3372), T1E_3752, T1E_5702.
3) (3R)-3-Hydroxybutanoyl-[acyl-carrier protein] => But-2-enoyl-[acyl-carrier protein]. (3R)-3-Hydroxybutanoyl-[acyl-carrier protein] <=> But-2-enoyl-[acyl-carrier protein] + H2O (R04428, EC 4.2.1.59). Catalysed by 3-hydroxyacyl-[acyl-carrier protein] dehydratase / trans-2-decenoyl-[acyl-carrier protein] isomerase: fabA (T1E_2382); 3-hydroxyacyl-[acyl-carrier-protein] dehydratase: fabZ (T1E_4953).
4) But-2-enoyl-[acyl-carrier protein] => Butyryl-[acp]. Butyryl-[acp] + NAD+ <=> But-2-enoyl-[acyl-carrier protein] + NADH + H+ (R04429, EC 1.3.1.9). Catalysed by enoyl-[acyl-carrier protein] reductase / trans-2-enoyl-CoA reductase (NAD+): T1E_1542.
5) Butyryl-[acp] + Malonyl-[acyl-carrier protein] => 3-Oxohexanoyl-[acp]. Butyryl-[acp] + Malonyl-[acyl-carrier protein] <=> 3-Oxohexanoyl-[acp] + CO2 + Acyl-carrier protein (R04952, EC 2.3.1.179, 2.3.1.41). Catalysed by 3-oxoacyl-[acyl-carrier-protein] synthase I: fabB; 3-oxoacyl-[acyl-carrier-protein] synthase II: fabF.
6) 3-Oxohexanoyl-[acp] => (3R)-3-Hydroxyhexanoyl-[acyl-carrier protein]. (3R)-3-Hydroxyhexanoyl-[acyl-carrier protein] + NADP+ <=> 3-Oxohexanoyl-[acp] + NADPH + H+ (R04953, EC 1.1.1.100). Catalysed by 3-oxoacyl-[acyl-carrier protein] reductase: yjgI, fabG, T1E_2038, T1E_2039, ywfH, T1E_3752, T1E_5702.
7) (3R)-3-Hydroxyhexanoyl-[acyl-carrier protein] => trans-Hex-2-enoyl-[acp]. (3R)-3-Hydroxyhexanoyl-[acyl-carrier protein] <=> trans-Hex-2-enoyl-[acp] + H2O (R04954, EC 4.2.1.59). Catalysed by 3-hydroxyacyl-[acyl-carrier protein] dehydratase / trans-2-decenoyl-[acyl-carrier protein] isomerase: fabA; 3-hydroxyacyl-[acyl-carrier-protein] dehydratase: fabZ.
8) trans-Hex-2-enoyl-[acp] => Hexanoyl-[acp]. Hexanoyl-[acp] + NAD+ <=> trans-Hex-2-enoyl-[acp] + NADH + H+ (R04955, EC 1.3.1.9). Catalysed by enoyl-[acyl-carrier protein] reductase / trans-2-enoyl-CoA reductase (NAD+): T1E_1542.
9) Hexanoyl-[acp] + Malonyl-[acyl-carrier protein] => 3-Oxooctanoyl-[acp]. Hexanoyl-[acp] + Malonyl-[acyl-carrier protein] <=> 3-Oxooctanoyl-[acp] + CO2 + Acyl-carrier protein (R04957, EC 2.3.1.179, 2.3.1.41). Catalysed by 3-oxoacyl-[acyl-carrier-protein] synthase I: fabB; 3-oxoacyl-[acyl-carrier-protein] synthase II: fabF.
10) 3-Oxooctanoyl-[acp] => (3R)-3-Hydroxyoctanoyl-[acyl-carrier protein]. (3R)-3-Hydroxyoctanoyl-[acyl-carrier protein] + NADP+ <=> 3-Oxooctanoyl-[acp] + NADPH + H+ (R04536, EC 1.1.1.100). Catalysed by 3-oxoacyl-[acyl-carrier protein] reductase: yjgI, fabG, T1E_2038, T1E_2039, ywfH, T1E_3752, T1E_5702.
11) (3R)-3-Hydroxyoctanoyl-[acyl-carrier protein] => trans-Oct-2-enoyl-[acp]. (3R)-3-Hydroxyoctanoyl-[acyl-carrier protein] <=> trans-Oct-2-enoyl-[acp] + H2O (R04537, EC 4.2.1.59). Catalysed by 3-hydroxyacyl-[acyl-carrier protein] dehydratase / trans-2-decenoyl-[acyl-carrier protein] isomerase: fabA; 3-hydroxyacyl-[acyl-carrier-protein] dehydratase: fabZ.
12) trans-Oct-2-enoyl-[acp] => Octanoyl-[acp]. Octanoyl-[acp] + NAD+ <=> trans-Oct-2-enoyl-[acp] + NADH + H+ (R04958, EC 1.3.1.9). Catalysed by enoyl-[acyl-carrier protein] reductase / trans-2-enoyl-CoA reductase (NAD+): T1E_1542.
13) Octanoyl-[acp] + Malonyl-[acyl-carrier protein] => 3-Oxodecanoyl-[acp]. Octanoyl-[acp] + Malonyl-[acyl-carrier protein] <=> 3-Oxodecanoyl-[acp] + CO2 + Acyl-carrier protein (R04960, EC 2.3.1.179, 2.3.1.41). Catalysed by 3-oxoacyl-[acyl-carrier-protein] synthase I: fabB; 3-oxoacyl-[acyl-carrier-protein] synthase II: fabF.
14) 3-Oxodecanoyl-[acp] => (3R)-3-Hydroxydecanoyl-[acyl-carrier protein]. (3R)-3-Hydroxydecanoyl-[acyl-carrier protein] + NADP+ <=> 3-Oxodecanoyl-[acp] + NADPH (R04534, EC 1.1.1.100). Catalysed by 3-oxoacyl-[acyl-carrier protein] reductase: yjgI, fabG, T1E_2038, T1E_2039, ywfH, T1E_3752, T1E_5702.
15) (3R)-3-Hydroxydecanoyl-[acyl-carrier protein] => trans-Dec-2-enoyl-[acp]. (3R)-3-Hydroxydecanoyl-[acyl-carrier protein] <=> trans-Dec-2-enoyl-[acp] + H2O (R04535, EC 4.2.1.59). Catalysed by 3-hydroxyacyl-[acyl-carrier protein] dehydratase / trans-2-decenoyl-[acyl-carrier protein] isomerase: fabA; 3-hydroxyacyl-[acyl-carrier-protein] dehydratase: fabZ.
16) trans-Dec-2-enoyl-[acp] => Decanoyl-[acp]. Decanoyl-[acp] + NAD+ <=> trans-Dec-2-enoyl-[acp] + NADH + H+ (R04961, EC 1.3.1.9). Catalysed by enoyl-[acyl-carrier protein] reductase / trans-2-enoyl-CoA reductase (NAD+): T1E_1542.
17) Decanoyl-[acp] + Malonyl-[acyl-carrier protein] => 3-Oxododecanoyl-[acp]. Decanoyl-[acp] + Malonyl-[acyl-carrier protein] <=> 3-Oxododecanoyl-[acp] + CO2 + Acyl-carrier protein (R04963, EC 2.3.1.179, 2.3.1.41). Catalysed by 3-oxoacyl-[acyl-carrier-protein] synthase I: fabB; 3-oxoacyl-[acyl-carrier-protein] synthase II: fabF.
18) 3-Oxododecanoyl-[acp] => (3R)-3-Hydroxydodecanoyl-[acyl-carrier protein]. (3R)-3-Hydroxydodecanoyl-[acyl-carrier protein] + NADP+ <=> 3-Oxododecanoyl-[acp] + NADPH + H+ (R04964, EC 1.1.1.100). Catalysed by 3-oxoacyl-[acyl-carrier protein] reductase: yjgI, fabG, T1E_2038, T1E_2039, ywfH, T1E_3752, T1E_5702.
19) (3R)-3-Hydroxydodecanoyl-[acyl-carrier protein] => trans-Dodec-2-enoyl-[acp]. (3R)-3-Hydroxydodecanoyl-[acyl-carrier protein] <=> trans-Dodec-2-enoyl-[acp] + H2O (R04965, EC 4.2.1.59). Catalysed by 3-hydroxyacyl-[acyl-carrier protein] dehydratase / trans-2-decenoyl-[acyl-carrier protein] isomerase: fabA; 3-hydroxyacyl-[acyl-carrier-protein] dehydratase: fabZ.
20) trans-Dodec-2-enoyl-[acp] => Dodecanoyl-[acyl-carrier protein]. Dodecanoyl-[acyl-carrier protein] + NAD+ <=> trans-Dodec-2-enoyl-[acp] + NADH + H+ (R04724, EC 1.3.1.9). Catalysed by enoyl-[acyl-carrier protein] reductase / trans-2-enoyl-CoA reductase (NAD+): T1E_1542.
21) Dodecanoyl-[acyl-carrier protein] + Malonyl-[acyl-carrier protein] => 3-Oxotetradecanoyl-[acp]. Dodecanoyl-[acyl-carrier protein] + Malonyl-[acyl-carrier protein] <=> 3-Oxotetradecanoyl-[acp] + CO2 + Acyl-carrier protein (R04726, EC 2.3.1.179, 2.3.1.41). Catalysed by 3-oxoacyl-[acyl-carrier-protein] synthase I: fabB; 3-oxoacyl-[acyl-carrier-protein] synthase II: fabF.
22) 3-Oxotetradecanoyl-[acp] => (3R)-3-Hydroxytetradecanoyl-[acyl-carrier protein]. (3R)-3-Hydroxytetradecanoyl-[acyl-carrier protein] + NADP+ <=> 3-Oxotetradecanoyl-[acp] + NADPH + H+ (R04566, EC 1.1.1.100). Catalysed by 3-oxoacyl-[acyl-carrier protein] reductase: yjgI, fabG, T1E_2038, T1E_2039, ywfH, T1E_3752, T1E_5702.
23) (3R)-3-Hydroxytetradecanoyl-[acyl-carrier protein] => trans-Tetradec-2-enoyl-[acp]. (3R)-3-Hydroxytetradecanoyl-[acyl-carrier protein] <=> trans-Tetradec-2-enoyl-[acp] + H2O (R04568, EC 4.2.1.59). Catalysed by 3-hydroxyacyl-[acyl-carrier protein] dehydratase / trans-2-decenoyl-[acyl-carrier protein] isomerase: fabA; 3-hydroxyacyl-[acyl-carrier-protein] dehydratase: fabZ.
24) trans-Tetradec-2-enoyl-[acp] => Tetradecanoyl-[acp]. Tetradecanoyl-[acp] + NAD+ <=> trans-Tetradec-2-enoyl-[acp] + NADH + H+ (R04966, EC 1.3.1.9). Catalysed by enoyl-[acyl-carrier protein] reductase / trans-2-enoyl-CoA reductase (NAD+): T1E_1542.
25) Tetradecanoyl-[acp] + Malonyl-[acyl-carrier protein] => 3-Oxohexadecanoyl-[acp]. Tetradecanoyl-[acp] + Malonyl-[acyl-carrier protein] <=> 3-Oxohexadecanoyl-[acp] + CO2 + Acyl-carrier protein (R04968, EC 2.3.1.179, 2.3.1.41). Catalysed by 3-oxoacyl-[acyl-carrier-protein] synthase I: fabB; 3-oxoacyl-[acyl-carrier-protein] synthase II: fabF.
26) 3-Oxohexadecanoyl-[acp] => (3R)-3-Hydroxypalmitoyl-[acyl-carrier protein]. (3R)-3-Hydroxypalmitoyl-[acyl-carrier protein] + NADP+ <=> 3-Oxohexadecanoyl-[acp] + NADPH + H+ (R04543, EC 1.1.1.100). Catalysed by 3-oxoacyl-[acyl-carrier protein] reductase: yjgI, fabG, T1E_2038, T1E_2039, ywfH, T1E_3752, T1E_5702.
27) (3R)-3-Hydroxypalmitoyl-[acyl-carrier protein] => trans-Hexadec-2-enoyl-[acp]. (3R)-3-Hydroxypalmitoyl-[acyl-carrier protein] <=> trans-Hexadec-2-enoyl-[acp] + H2O (R04544, EC 4.2.1.59). Catalysed by 3-hydroxyacyl-[acyl-carrier protein] dehydratase / trans-2-decenoyl-[acyl-carrier protein] isomerase: fabA; 3-hydroxyacyl-[acyl-carrier-protein] dehydratase: fabZ.
28) trans-Hexadec-2-enoyl-[acp] => Hexadecanoyl-[acp]. Hexadecanoyl-[acp] + NAD+ <=> trans-Hexadec-2-enoyl-[acp] + NADH + H+ (R04969, EC 1.3.1.9). Catalysed by enoyl-[acyl-carrier protein] reductase / trans-2-enoyl-CoA reductase (NAD+): T1E_1542.

[beta-Oxidation (module M00087, complete in this genome)]
1) Palmitoyl-CoA => trans-Hexadec-2-enoyl-CoA. Palmitoyl-CoA + FAD <=> trans-Hexadec-2-enoyl-CoA + FADH2 (R01279, EC 1.3.8.7, 1.3.99.-). Catalysed by acyl-CoA dehydrogenase: acdA (T1E_1728), T1E_5242; acyl-CoA dehydrogenase: fadE (T1E_1509).
2) trans-Hexadec-2-enoyl-CoA <=> (S)-3-Hydroxyhexadecanoyl-CoA. (S)-3-Hydroxyhexadecanoyl-CoA <=> trans-Hexadec-2-enoyl-CoA + H2O (R04738, EC 4.2.1.17). Catalysed by enoyl-CoA hydratase: T1E_0546, T1E_5451, T1E_5533, T1E_5589; 3-hydroxyacyl-CoA dehydrogenase / enoyl-CoA hydratase / 3-hydroxybutyryl-CoA epimerase / enoyl-CoA isomerase: fadB (T1E_0604).
3) (S)-3-Hydroxyhexadecanoyl-CoA <=> 3-Oxopalmitoyl-CoA. (S)-3-Hydroxyhexadecanoyl-CoA + NAD+ <=> 3-Oxopalmitoyl-CoA + NADH + H+ (R04737, EC 1.1.1.35). Catalysed by 3-hydroxyacyl-CoA dehydrogenase / enoyl-CoA hydratase / 3-hydroxybutyryl-CoA epimerase / enoyl-CoA isomerase: fadB.
4) 3-Oxopalmitoyl-CoA <=> Tetradecanoyl-CoA + Acetyl-CoA. Tetradecanoyl-CoA + Acetyl-CoA <=> CoA + 3-Oxopalmitoyl-CoA (R03991, EC 2.3.1.16). Catalysed by acetyl-CoA acyltransferase: pkt3 (T1E_3602), fadA (T1E_0605).
5) Tetradecanoyl-CoA => trans-Tetradec-2-enoyl-CoA. Tetradecanoyl-CoA + FAD <=> trans-Tetradec-2-enoyl-CoA + FADH2 (R03990, EC 1.3.8.7, 1.3.99.-). Catalysed by acyl-CoA dehydrogenase: acdA, T1E_5242; acyl-CoA dehydrogenase: fadE.
6) trans-Tetradec-2-enoyl-CoA <=> (S)-3-Hydroxytetradecanoyl-CoA. (S)-3-Hydroxytetradecanoyl-CoA <=> trans-Tetradec-2-enoyl-CoA + H2O (R04740, EC 4.2.1.17). Catalysed by enoyl-CoA hydratase: T1E_0546, T1E_5451, T1E_5533, T1E_5589; 3-hydroxyacyl-CoA dehydrogenase / enoyl-CoA hydratase / 3-hydroxybutyryl-CoA epimerase / enoyl-CoA isomerase: fadB.
7) (S)-3-Hydroxytetradecanoyl-CoA <=> 3-Oxotetradecanoyl-CoA. (S)-3-Hydroxytetradecanoyl-CoA + NAD+ <=> 3-Oxotetradecanoyl-CoA + NADH (R04739, EC 1.1.1.35). Catalysed by 3-hydroxyacyl-CoA dehydrogenase / enoyl-CoA hydratase / 3-hydroxybutyryl-CoA epimerase / enoyl-CoA isomerase: fadB.
8) 3-Oxotetradecanoyl-CoA <=> Lauroyl-CoA + Acetyl-CoA. Lauroyl-CoA + Acetyl-CoA <=> CoA + 3-Oxotetradecanoyl-CoA (R03858, EC 2.3.1.16). Catalysed by acetyl-CoA acyltransferase: pkt3, fadA.
9) Lauroyl-CoA => 2-trans-Dodecenoyl-CoA. Lauroyl-CoA + FAD <=> 2-trans-Dodecenoyl-CoA + FADH2 (R03857, EC 1.3.8.7, 1.3.99.-). Catalysed by acyl-CoA dehydrogenase: acdA, T1E_5242; acyl-CoA dehydrogenase: fadE.
10) 2-trans-Dodecenoyl-CoA <=> (S)-3-Hydroxydodecanoyl-CoA. (S)-3-Hydroxydodecanoyl-CoA <=> 2-trans-Dodecenoyl-CoA + H2O (R04170, EC 4.2.1.17). Catalysed by enoyl-CoA hydratase: T1E_0546, T1E_5451, T1E_5533, T1E_5589; 3-hydroxyacyl-CoA dehydrogenase / enoyl-CoA hydratase / 3-hydroxybutyryl-CoA epimerase / enoyl-CoA isomerase: fadB.
11) (S)-3-Hydroxydodecanoyl-CoA <=> 3-Oxododecanoyl-CoA. (S)-3-Hydroxydodecanoyl-CoA + NAD+ <=> 3-Oxododecanoyl-CoA + NADH + H+ (R04741, EC 1.1.1.35). Catalysed by 3-hydroxyacyl-CoA dehydrogenase / enoyl-CoA hydratase / 3-hydroxybutyryl-CoA epimerase / enoyl-CoA isomerase: fadB.
12) 3-Oxododecanoyl-CoA <=> Decanoyl-CoA + Acetyl-CoA. Decanoyl-CoA + Acetyl-CoA <=> CoA + 3-Oxododecanoyl-CoA (R04742, EC 2.3.1.16). Catalysed by acetyl-CoA acyltransferase: pkt3, fadA.
13) Decanoyl-CoA => trans-Dec-2-enoyl-CoA. Decanoyl-CoA + FAD <=> trans-Dec-2-enoyl-CoA + FADH2 (R04754, EC 1.3.8.7, 1.3.99.-). Catalysed by acyl-CoA dehydrogenase: acdA, T1E_5242; acyl-CoA dehydrogenase: fadE.
14) trans-Dec-2-enoyl-CoA <=> (S)-Hydroxydecanoyl-CoA. (S)-Hydroxydecanoyl-CoA <=> trans-Dec-2-enoyl-CoA + H2O (R04744, EC 4.2.1.17). Catalysed by enoyl-CoA hydratase: T1E_0546, T1E_5451, T1E_5533, T1E_5589; 3-hydroxyacyl-CoA dehydrogenase / enoyl-CoA hydratase / 3-hydroxybutyryl-CoA epimerase / enoyl-CoA isomerase: fadB.
15) (S)-Hydroxydecanoyl-CoA <=> 3-Oxodecanoyl-CoA. Reaction R04743. No gene is listed for this step.
16) 3-Oxodecanoyl-CoA <=> Octanoyl-CoA + Acetyl-CoA. Octanoyl-CoA + Acetyl-CoA <=> CoA + 3-Oxodecanoyl-CoA (R03778, EC 2.3.1.16). Catalysed by acetyl-CoA acyltransferase: pkt3, fadA.
17) Octanoyl-CoA => trans-Oct-2-enoyl-CoA. Octanoyl-CoA + FAD <=> trans-Oct-2-enoyl-CoA + FADH2 (R03777, EC 1.3.8.7, 1.3.99.-). Catalysed by acyl-CoA dehydrogenase: acdA, T1E_5242; acyl-CoA dehydrogenase: fadE.
18) trans-Oct-2-enoyl-CoA <=> (S)-3-Hydroxyoctanoyl-CoA. (S)-3-Hydroxyoctanoyl-CoA <=> trans-Oct-2-enoyl-CoA + H2O (R04746, EC 4.2.1.17). Catalysed by enoyl-CoA hydratase: T1E_0546, T1E_5451, T1E_5533, T1E_5589; 3-hydroxyacyl-CoA dehydrogenase / enoyl-CoA hydratase / 3-hydroxybutyryl-CoA epimerase / enoyl-CoA isomerase: fadB.
19) (S)-3-Hydroxyoctanoyl-CoA <=> 3-Oxooctanoyl-CoA. (S)-3-Hydroxyoctanoyl-CoA + NAD+ <=> 3-Oxooctanoyl-CoA + NADH + H+ (R04745, EC 1.1.1.35). Catalysed by 3-hydroxyacyl-CoA dehydrogenase / enoyl-CoA hydratase / 3-hydroxybutyryl-CoA epimerase / enoyl-CoA isomerase: fadB.
20) 3-Oxooctanoyl-CoA <=> Hexanoyl-CoA + Acetyl-CoA. Hexanoyl-CoA + Acetyl-CoA <=> CoA + 3-Oxooctanoyl-CoA (R04747, EC 2.3.1.16). Catalysed by acetyl-CoA acyltransferase: pkt3, fadA.
21) Hexanoyl-CoA => trans-Hex-2-enoyl-CoA. Hexanoyl-CoA + FAD <=> trans-Hex-2-enoyl-CoA + FADH2 (R04751, EC 1.3.8.1, 1.3.8.7, 1.3.99.-). Catalysed by butyryl-CoA dehydrogenase: mmgC (T1E_0547); acyl-CoA dehydrogenase: acdA, T1E_5242; acyl-CoA dehydrogenase: fadE.
22) trans-Hex-2-enoyl-CoA <=> (S)-Hydroxyhexanoyl-CoA. (S)-Hydroxyhexanoyl-CoA <=> trans-Hex-2-enoyl-CoA + H2O (R04749, EC 4.2.1.17). Catalysed by enoyl-CoA hydratase: T1E_0546, T1E_5451, T1E_5533, T1E_5589; 3-hydroxyacyl-CoA dehydrogenase / enoyl-CoA hydratase / 3-hydroxybutyryl-CoA epimerase / enoyl-CoA isomerase: fadB.
23) (S)-Hydroxyhexanoyl-CoA <=> 3-Oxohexanoyl-CoA. (S)-Hydroxyhexanoyl-CoA + NAD+ <=> 3-Oxohexanoyl-CoA + NADH + H+ (R04748, EC 1.1.1.35). Catalysed by 3-hydroxyacyl-CoA dehydrogenase / enoyl-CoA hydratase / 3-hydroxybutyryl-CoA epimerase / enoyl-CoA isomerase: fadB.
24) 3-Oxohexanoyl-CoA <=> Butanoyl-CoA + Acetyl-CoA. Acetyl-CoA + Butanoyl-CoA <=> CoA + 3-Oxohexanoyl-CoA (R01177, EC 2.3.1.16, 2.3.1.9). Catalysed by acetyl-CoA C-acetyltransferase: thlA (T1E_0149), thio (T1E_0548), pkt3, fadI (T1E_3753); acetyl-CoA acyltransferase: pkt3, fadA.
25) Butanoyl-CoA <=> Crotonoyl-CoA. Butanoyl-CoA + FAD <=> FADH2 + Crotonoyl-CoA (R01175, EC 1.3.8.1, 1.3.8.7, 1.3.99.-). Catalysed by butyryl-CoA dehydrogenase: mmgC; acyl-CoA dehydrogenase: acdA, T1E_5242; acyl-CoA dehydrogenase: fadE.
26) Crotonoyl-CoA <=> (S)-3-Hydroxybutanoyl-CoA. (S)-3-Hydroxybutanoyl-CoA <=> Crotonoyl-CoA + H2O (R03026, EC 4.2.1.17). Catalysed by enoyl-CoA hydratase: T1E_0546, T1E_5451, T1E_5533, T1E_5589; 3-hydroxyacyl-CoA dehydrogenase / enoyl-CoA hydratase / 3-hydroxybutyryl-CoA epimerase / enoyl-CoA isomerase: fadB.
27) (S)-3-Hydroxybutanoyl-CoA <=> Acetoacetyl-CoA. (S)-3-Hydroxybutanoyl-CoA + NAD+ <=> Acetoacetyl-CoA + NADH + H+ (R01975, EC 1.1.1.35). Catalysed by 3-hydroxyacyl-CoA dehydrogenase / enoyl-CoA hydratase / 3-hydroxybutyryl-CoA epimerase / enoyl-CoA isomerase: fadB.
28) Acetoacetyl-CoA <=> Acetyl-CoA. 2 Acetyl-CoA <=> CoA + Acetoacetyl-CoA (R00238, EC 2.3.1.16, 2.3.1.9). Catalysed by acetyl-CoA C-acetyltransferase: thlA, thio, pkt3, fadI; acetyl-CoA acyltransferase: pkt3, fadA.

[Fatty acid biosynthesis, initiation (module M00082, complete in this genome)]
1) Acetyl-CoA => Malonyl-CoA. ATP + Acetyl-CoA + HCO3- <=> ADP + Orthophosphate + Malonyl-CoA (R00742, EC 6.4.1.2). Catalysed by acetyl-CoA carboxylase, biotin carboxylase subunit: accC (T1E_3726); acetyl-CoA carboxylase carboxyl transferase subunit alpha: accA (T1E_4958); acetyl-CoA carboxylase carboxyl transferase subunit beta: T1E_0492; acetyl-CoA carboxylase biotin carboxyl carrier protein: accB (T1E_3727).
2) Malonyl-CoA => Malonyl-[acyl-carrier protein]. Malonyl-CoA + Acyl-carrier protein <=> CoA + Malonyl-[acyl-carrier protein] (R01626, EC 2.3.1.39). Catalysed by [acyl-carrier-protein] S-malonyltransferase: fabD (T1E_1292).
3) From the substrate of step 1: Acetyl-CoA => Acetyl-[acyl-carrier protein]. Reaction R01624. No gene is listed for this step.
4) Acetyl-[acyl-carrier protein] + Malonyl-[acyl-carrier protein] => Acetoacetyl-[acp]. Reaction R04355 (fabB, fabF), as in step 1 of module M00083.
* Alternative to steps 3-4: Acetyl-CoA + Malonyl-[acyl-carrier protein] => Acetoacetyl-[acp]. Acetyl-CoA + Malonyl-[acyl-carrier protein] <=> Acetoacetyl-[acp] + CoA + CO2 (R10707, EC 2.3.1.180). Catalysed by 3-oxoacyl-[acyl-carrier-protein] synthase III: fabH (T1E_2346).

[Further reactions]
* Hexadecanoic acid => Palmitoyl-CoA. ATP + Hexadecanoic acid + CoA <=> AMP + Palmitoyl-CoA + Diphosphate (R01280, EC 6.2.1.3). Catalysed by long-chain-fatty-acid---CoA ligase: fadD (T1E_3093), T1E_3094.
* Hexadecanoyl-[acp] => 3-Oxostearoyl-[acp]. Hexadecanoyl-[acp] + Malonyl-[acyl-carrier protein] <=> 3-Oxostearoyl-[acp] + Acyl-carrier protein + CO2 (R07762, EC 2.3.1.179, 2.3.1.41). Catalysed by 3-oxoacyl-[acyl-carrier-protein] synthase I: fabB; 3-oxoacyl-[acyl-carrier-protein] synthase II: fabF.
* 3-Oxostearoyl-[acp] => (3R)-3-Hydroxyoctadecanoyl-[acyl-carrier protein]. 3-Oxostearoyl-[acp] + NADPH + H+ <=> (3R)-3-Hydroxyoctadecanoyl-[acyl-carrier protein] + NADP+ (R07763, EC 1.1.1.100). Catalysed by 3-oxoacyl-[acyl-carrier protein] reductase: yjgI, fabG, T1E_2038, T1E_2039, ywfH, T1E_3752, T1E_5702.
* (3R)-3-Hydroxyoctadecanoyl-[acyl-carrier protein] => (2E)-Octadecenoyl-[acp]. (3R)-3-Hydroxyoctadecanoyl-[acyl-carrier protein] <=> (2E)-Octadecenoyl-[acp] + H2O (R07764, EC 2.3.1.-, 4.2.1.-). Catalysed by 3-hydroxyacyl-[acyl-carrier-protein] dehydratase: fabZ.
* Links Stearoyl-CoA and Oleoyl-CoA. Stearoyl-CoA + 2 Ferrocytochrome b5 + Oxygen + 2 H+ <=> Oleoyl-CoA + 2 Ferricytochrome b5 + 2 H2O (R02222, EC 1.14.19.1). Catalysed by stearoyl-CoA desaturase (Delta-9 desaturase): T1E_4642.

[Modules complete in this genome]
* beta-Oxidation, acyl-CoA synthesis (M00086)
* Fatty acid biosynthesis, initiation (M00082)
* Fatty acid biosynthesis, elongation (M00083)
* beta-Oxidation (M00087)
